Pathway: Metabolic pathways - Vreelandella olivaria (part 2 of 9)
KEGG pathway hol01100
Organism: Vreelandella olivaria (Prokaryotes > Bacteria > other Gammaproteobacteria > Vreelandella)
Genes are placed on KEGG's reference pathway by orthology. The organism may not use every step.

Histidine biosynthesis, PRPP => histidine (module M00026, complete in this genome):
(5) N-(5'-Phospho-D-1'-ribulosylformimino)-5-amino-1-(5''-phospho-D-ribosyl)-4-imidazolecarboxamide <=> D-erythro-1-(Imidazol-4-yl)glycerol 3-phosphate. N-(5'-Phospho-D-1'-ribulosylformimino)-5-amino-1-(5''-phospho-D-ribosyl)-4-imidazolecarboxamide + L-Glutamine <=> D-erythro-1-(Imidazol-4-yl)glycerol 3-phosphate + 1-(5'-Phosphoribosyl)-5-amino-4-imidazolecarboxamide + L-Glutamate (R04558, EC 4.3.2.10). Catalysed by imidazole glycerol-phosphate synthase subunit HisF: hisF1 (HORIV_57220); imidazole glycerol-phosphate synthase subunit HisH: hisH1 (HORIV_57200).
(6) D-erythro-1-(Imidazol-4-yl)glycerol 3-phosphate <=> 3-(Imidazol-4-yl)-2-oxopropyl phosphate. D-erythro-1-(Imidazol-4-yl)glycerol 3-phosphate <=> 3-(Imidazol-4-yl)-2-oxopropyl phosphate + H2O (R03457, EC 4.2.1.19). Catalysed by imidazoleglycerol-phosphate dehydratase: HORIV_57190.
(7) 3-(Imidazol-4-yl)-2-oxopropyl phosphate <=> L-Histidinol phosphate. L-Histidinol phosphate + 2-Oxoglutarate <=> 3-(Imidazol-4-yl)-2-oxopropyl phosphate + L-Glutamate (R03243, EC 2.6.1.9). Catalysed by histidinol-phosphate aminotransferase: HORIV_23210, HORIV_57350.
(8) L-Histidinol phosphate <=> L-Histidinol. Reaction R03013. No gene is listed for this step.
(9) L-Histidinol <=> L-Histidinal. L-Histidinol + NAD+ <=> L-Histidinal + NADH + H+ (R03012, EC 1.1.1.23). Catalysed by histidinol dehydrogenase: hisD (HORIV_26230).
(10) L-Histidinal <=> L-Histidine. L-Histidinal + H2O + NAD+ <=> L-Histidine + NADH + H+ (R01163, EC 1.1.1.23). Catalysed by histidinol dehydrogenase: hisD.

Ubiquinone biosynthesis, O2-independent, prokaryotes, chorismate (+ polyprenyl-PP) => ubiquinol (module M00989, complete in this genome):
(1) Chorismate <=> 4-Hydroxybenzoate. 4-Hydroxybenzoate + Pyruvate <=> Chorismate (R01302, EC 4.1.3.40). Catalysed by chorismate lyase: ubiC (HORIV_72000).
(2) 4-Hydroxybenzoate + all-trans-Polyprenyl diphosphate <=> 4-Hydroxy-3-polyprenylbenzoate. all-trans-Polyprenyl diphosphate + 4-Hydroxybenzoate <=> 4-Hydroxy-3-polyprenylbenzoate + Diphosphate (R05000, EC 2.5.1.39). Catalysed by 4-hydroxybenzoate polyprenyltransferase: ubiA (HORIV_71990).
(3) 4-Hydroxy-3-polyprenylbenzoate <=> 2-Polyprenylphenol. 2-Polyprenylphenol + CO2 <=> 4-Hydroxy-3-polyprenylbenzoate (R04985, EC 4.1.1.98). Catalysed by 4-hydroxy-3-polyprenylbenzoate decarboxylase: HORIV_07520; flavin prenyltransferase: HORIV_39420.
(4) 2-Polyprenylphenol <=> 2-Polyprenyl-6-hydroxyphenol. 2-Polyprenylphenol + Prephenate + Acceptor <=> 2-Polyprenyl-6-hydroxyphenol + Phenylpyruvate + CO2 + Reduced acceptor (R13439, EC 1.97.1.15). Catalysed by 2-(all-trans-polyprenyl)phenol 6-hydroxylase (prephenate) UbiU: HORIV_37760; 2-(all-trans-polyprenyl)phenol 6-hydroxylase (prephenate) UbiV: HORIV_37770.
(5) 2-Polyprenyl-6-hydroxyphenol <=> 2-Polyprenyl-6-methoxyphenol. 2-Polyprenyl-6-hydroxyphenol + S-Adenosyl-L-methionine <=> 2-Polyprenyl-6-methoxyphenol + S-Adenosyl-L-homocysteine (R08769, EC 2.1.1.222). Catalysed by 2-polyprenyl-6-hydroxyphenyl methylase / 3-demethylubiquinone-9 3-methyltransferase: ubiG (HORIV_36670).
(6) 2-Polyprenyl-6-methoxyphenol <=> 2-Methoxy-6-all-trans-polyprenyl-1,4-benzoquinol. 2-Polyprenyl-6-methoxyphenol + Prephenate + Acceptor <=> 2-Methoxy-6-all-trans-polyprenyl-1,4-benzoquinol + Phenylpyruvate + CO2 + Reduced acceptor (R13440, EC 1.97.1.15). Catalysed by 2-(all-trans-polyprenyl)phenol 6-hydroxylase (prephenate) UbiU: HORIV_37760; 2-(all-trans-polyprenyl)phenol 6-hydroxylase (prephenate) UbiV: HORIV_37770.
(7) 2-Methoxy-6-all-trans-polyprenyl-1,4-benzoquinol <=> 5-Methoxy-2-methyl-3-(all-trans-polyprenyl)benzene-1,4-diol. S-Adenosyl-L-methionine + 2-Methoxy-6-all-trans-polyprenyl-1,4-benzoquinol <=> S-Adenosyl-L-homocysteine + 5-Methoxy-2-methyl-3-(all-trans-polyprenyl)benzene-1,4-diol (R09737, EC 2.1.1.201). Catalysed by demethylmenaquinone methyltransferase / 2-methoxy-6-polyprenyl-1,4-benzoquinol methylase: ubiE (HORIV_55580).
(8) 5-Methoxy-2-methyl-3-(all-trans-polyprenyl)benzene-1,4-diol <=> 3-Demethylubiquinol. 5-Methoxy-2-methyl-3-(all-trans-polyprenyl)benzene-1,4-diol + Prephenate + Acceptor <=> 3-Demethylubiquinol + Phenylpyruvate + CO2 + Reduced acceptor (R13441, EC 1.97.1.15). Catalysed by 2-(all-trans-polyprenyl)phenol 6-hydroxylase (prephenate) UbiU: HORIV_37760; 2-(all-trans-polyprenyl)phenol 6-hydroxylase (prephenate) UbiV: HORIV_37770.
(9) 3-Demethylubiquinol <=> Ubiquinol. S-Adenosyl-L-methionine + 3-Demethylubiquinol <=> S-Adenosyl-L-homocysteine + Ubiquinol (R12657, EC 2.1.1.64). Catalysed by 2-polyprenyl-6-hydroxyphenyl methylase / 3-demethylubiquinone-9 3-methyltransferase: ubiG.

Methylcitrate cycle (module M00982, complete in this genome):
(1) Oxaloacetate + Propanoyl-CoA <=> 2-Methylcitrate. 2-Methylcitrate + CoA <=> Propanoyl-CoA + Oxaloacetate + H2O (R00931, EC 2.3.3.5). Catalysed by 2-methylcitrate synthase: prpC.
(2) 2-Methylcitrate <=> 2-Methyl-trans-aconitate. 2-Methylcitrate <=> 2-Methyl-trans-aconitate + H2O (R11263, EC 4.2.1.117). Catalysed by 2-methylcitrate dehydratase (2-methyl-trans-aconitate forming): HORIV_44120.
(3) 2-Methyl-trans-aconitate <=> (Z)-But-2-ene-1,2,3-tricarboxylate (R11264, EC 5.3.3.-). Catalysed by 2-methylaconitate isomerase: HORIV_44110.
(4) (Z)-But-2-ene-1,2,3-tricarboxylate <=> (2S,3R)-3-Hydroxybutane-1,2,3-tricarboxylate. (2S,3R)-3-Hydroxybutane-1,2,3-tricarboxylate <=> (Z)-But-2-ene-1,2,3-tricarboxylate + H2O (R04425, EC 4.2.1.99). Catalysed by aconitate hydratase 2 / 2-methylisocitrate dehydratase: acnB; aconitate hydratase A / 2-methylisocitrate dehydratase: HORIV_57660, HORIV_57670.
(5) (2S,3R)-3-Hydroxybutane-1,2,3-tricarboxylate <=> Succinate. (2S,3R)-3-Hydroxybutane-1,2,3-tricarboxylate <=> Pyruvate + Succinate (R00409, EC 4.1.3.30). Catalysed by isocitrate/methylisocitrate lyase: HORIV_19480; methylisocitrate lyase: prpB (HORIV_44180).
(6) Succinate <=> Fumarate. Reaction R02164 (sdhA, sdhB, sdhD, frdA, HORIV_62640, frdC, frdD), as in step 8 of module M00009.
(7) Fumarate <=> (S)-Malate. Reaction R01082 (HORIV_37000, fumC1), as in step 9 of module M00009.
(8) (S)-Malate <=> Oxaloacetate. Reaction R00342 (mdh), as in step 10 of module M00009.

Betaine degradation, bacteria, betaine => pyruvate (module M00975, complete in this genome):
(1) Betaine <=> N,N-Dimethylglycine. Betaine + NADH + H+ + Oxygen <=> N,N-Dimethylglycine + NAD+ + Formaldehyde + H2O (R13016, EC 1.14.13.251). Catalysed by glycine betaine monooxygenase A: HORIV_66290, HORIV_66300; glycine betaine monooxygenase B: gbcB (HORIV_66280).
(2) N,N-Dimethylglycine <=> Sarcosine. N,N-Dimethylglycine + 2 Oxidized ferredoxin + H2O <=> Sarcosine + Formaldehyde + 2 Reduced ferredoxin + 2 H+ (R13028, EC 1.5.7.3). Catalysed by N,N-dimethylglycine/sarcosine dehydrogenase: dgcA (HORIV_66580); N,N-dimethylglycine/sarcosine dehydrogenase ferredoxin subunit: dgcB (HORIV_66560); N,N-dimethylglycine/sarcosine catabolism electron transfer flavoprotein subunit alpha: HORIV_66550; N,N-dimethylglycine/sarcosine catabolism electron transfer flavoprotein subunit beta: HORIV_66530.
(3) Sarcosine <=> Glycine. Sarcosine + H2O + Oxygen <=> Glycine + Formaldehyde + Hydrogen peroxide (R00610, EC 1.5.3.1). Catalysed by sarcosine oxidase, subunit alpha: HORIV_66200; sarcosine oxidase, subunit beta: HORIV_66240; sarcosine oxidase, subunit delta: HORIV_66220, HORIV_66230; sarcosine oxidase, subunit gamma: soxG (HORIV_66170). Alternatively: Sarcosine + Tetrahydrofolate + Oxygen <=> Glycine + 5,10-Methylenetetrahydrofolate + Hydrogen peroxide (R12967, EC 1.5.3.24). Catalysed by sarcosine oxidase, subunit alpha: HORIV_66200; sarcosine oxidase, subunit beta: HORIV_66240; sarcosine oxidase, subunit delta: HORIV_66220, HORIV_66230; sarcosine oxidase, subunit gamma: soxG. Alternatively: Sarcosine + 2 Oxidized ferredoxin + H2O <=> Glycine + Formaldehyde + 2 Reduced ferredoxin + 2 H+ (R13029, EC 1.5.7.3). Catalysed by N,N-dimethylglycine/sarcosine dehydrogenase: dgcA; N,N-dimethylglycine/sarcosine dehydrogenase ferredoxin subunit: dgcB; N,N-dimethylglycine/sarcosine catabolism electron transfer flavoprotein subunit alpha: HORIV_66550; N,N-dimethylglycine/sarcosine catabolism electron transfer flavoprotein subunit beta: HORIV_66530.
(4) Glycine <=> L-Serine. 5,10-Methylenetetrahydrofolate + Glycine + H2O <=> Tetrahydrofolate + L-Serine (R00945, EC 2.1.2.1). Catalysed by glycine hydroxymethyltransferase: glyA2 (HORIV_20680).
(5) L-Serine <=> Pyruvate. L-Serine <=> Pyruvate + Ammonia (R00220, EC 4.3.1.17, 4.3.1.19). Catalysed by L-serine dehydratase: HORIV_51320, HORIV_66150; threonine dehydratase: HORIV_00400, HORIV_61640.

Tryptophan biosynthesis, chorismate => tryptophan (module M00023, complete in this genome):
(1) Chorismate <=> Anthranilate. Chorismate + Ammonia <=> Anthranilate + Pyruvate + H2O (R00985, EC 4.1.3.27). Catalysed by anthranilate synthase component I: HORIV_28160; anthranilate synthase component II: trpG (HORIV_28150), HORIV_44410. Alternatively: Chorismate + L-Glutamine <=> Anthranilate + Pyruvate + L-Glutamate (R00986, EC 4.1.3.27). Catalysed by anthranilate synthase component I: HORIV_28160; anthranilate synthase component II: trpG, HORIV_44410.
(2) Anthranilate <=> N-(5-Phospho-D-ribosyl)anthranilate. N-(5-Phospho-D-ribosyl)anthranilate + Diphosphate <=> Anthranilate + 5-Phospho-alpha-D-ribose 1-diphosphate (R01073, EC 2.4.2.18). Catalysed by anthranilate phosphoribosyltransferase: trpD (HORIV_44400).
(3) N-(5-Phospho-D-ribosyl)anthranilate <=> 1-(2-Carboxyphenylamino)-1-deoxy-D-ribulose 5-phosphate (R03509, EC 5.3.1.24). Catalysed by phosphoribosylanthranilate isomerase: HORIV_31730.
(4) 1-(2-Carboxyphenylamino)-1-deoxy-D-ribulose 5-phosphate <=> Indoleglycerol phosphate. 1-(2-Carboxyphenylamino)-1-deoxy-D-ribulose 5-phosphate <=> Indoleglycerol phosphate + CO2 + H2O (R03508, EC 4.1.1.48). Catalysed by indole-3-glycerol phosphate synthase: HORIV_44380.
(5) Indoleglycerol phosphate <=> L-Tryptophan. L-Serine + Indoleglycerol phosphate <=> L-Tryptophan + D-Glyceraldehyde 3-phosphate + H2O (R02722, EC 4.2.1.20). Catalysed by tryptophan synthase alpha chain: HORIV_31770, HORIV_47440; tryptophan synthase beta chain: HORIV_31740.

Ornithine biosynthesis, glutamate => ornithine (module M00028, complete in this genome):
(1) L-Glutamate <=> N-Acetyl-L-glutamate. Acetyl-CoA + L-Glutamate <=> CoA + N-Acetyl-L-glutamate (R00259, EC 2.3.1.1). Catalysed by glutamate N-acetyltransferase / amino-acid N-acetyltransferase: argJ (HORIV_26780); amino-acid N-acetyltransferase: HORIV_11510; N-acetylglutamate synthase: HORIV_47190.
(2) N-Acetyl-L-glutamate <=> N-Acetyl-L-glutamate 5-phosphate. ATP + N-Acetyl-L-glutamate <=> ADP + N-Acetyl-L-glutamate 5-phosphate (R02649, EC 2.7.2.8). Catalysed by acetylglutamate kinase: argB (HORIV_06750).
(3) N-Acetyl-L-glutamate 5-phosphate <=> N-Acetyl-L-glutamate 5-semialdehyde. N-Acetyl-L-glutamate 5-semialdehyde + Orthophosphate + NADP+ <=> N-Acetyl-L-glutamate 5-phosphate + NADPH + H+ (R03443, EC 1.2.1.38). Catalysed by N-acetyl-gamma-glutamyl-phosphate reductase: argC (HORIV_73520).
(4) N-Acetyl-L-glutamate 5-semialdehyde <=> N-Acetylornithine. N-Acetylornithine + 2-Oxoglutarate <=> N-Acetyl-L-glutamate 5-semialdehyde + L-Glutamate (R02283, EC 2.6.1.11). Catalysed by acetylornithine/N-succinyldiaminopimelate aminotransferase: argD (HORIV_49550).
(5) N-Acetylornithine <=> L-Ornithine. N-Acetylornithine + H2O <=> Acetate + L-Ornithine (R00669, EC 3.5.1.16). Catalysed by acetylornithine deacetylase: HORIV_03500, HORIV_69490. Alternatively: N-Acetylornithine + L-Glutamate <=> L-Ornithine + N-Acetyl-L-glutamate (R02282, EC 2.3.1.35). Catalysed by glutamate N-acetyltransferase / amino-acid N-acetyltransferase: argJ.

Pyrimidine degradation, uracil => beta-alanine, thymine => 3-aminoisobutanoate (module M00046, complete in this genome):
(1) Uracil <=> 5,6-Dihydrouracil. 5,6-Dihydrouracil + NAD+ <=> Uracil + NADH + H+ (R00977, EC 1.3.1.1). Catalysed by dihydropyrimidine dehydrogenase (NAD+) subunit PreT: HORIV_61270; dihydropyrimidine dehydrogenase (NAD+) subunit PreA: HORIV_61310.
(2) 5,6-Dihydrouracil <=> 3-Ureidopropionate. 5,6-Dihydrouracil + H2O <=> 3-Ureidopropionate (R02269, EC 3.5.2.2). Catalysed by dihydropyrimidinase: HORIV_61240.
(3) 3-Ureidopropionate <=> beta-Alanine. 3-Ureidopropionate + H2O <=> beta-Alanine + CO2 + Ammonia (R00905, EC 3.5.1.6). Catalysed by beta-ureidopropionase: HORIV_61220; beta-ureidopropionase / N-carbamoyl-L-amino-acid hydrolase: HORIV_62500, HORIV_63290.
(4) New starting compound: Thymine <=> (R)-5,6-Dihydrothymine. (R)-5,6-Dihydrothymine + NAD+ <=> Thymine + NADH + H+ (R11026, EC 1.3.1.1). Catalysed by dihydropyrimidine dehydrogenase (NAD+) subunit PreT: HORIV_61270; dihydropyrimidine dehydrogenase (NAD+) subunit PreA: HORIV_61310.
(5) (R)-5,6-Dihydrothymine <=> (R)-3-Ureidoisobutyrate. (R)-5,6-Dihydrothymine + H2O <=> (R)-3-Ureidoisobutyrate (R03055, EC 3.5.2.2). Catalysed by dihydropyrimidinase: HORIV_61240.
(6) (R)-3-Ureidoisobutyrate <=> (R)-3-Amino-2-methylpropanoate. (R)-3-Ureidoisobutyrate + H2O <=> (R)-3-Amino-2-methylpropanoate + CO2 + Ammonia (R04666, EC 3.5.1.6). Catalysed by beta-ureidopropionase: HORIV_61220; beta-ureidopropionase / N-carbamoyl-L-amino-acid hydrolase: HORIV_62500, HORIV_63290.

Glyoxylate cycle (module M00012, complete in this genome):
(1) Acetyl-CoA + Oxaloacetate <=> Citrate. Reaction R00351 (gltA, prpC), as in step 1 of module M00009.
(2) Citrate <=> cis-Aconitate. Reaction R01325 (acnB, HORIV_57660, HORIV_57670), as in step 2 of module M00009.
(3) cis-Aconitate <=> Isocitrate. Reaction R01900 (acnB, HORIV_57660, HORIV_57670), as in step 2 of module M00009.
(4) Isocitrate <=> Glyoxylate. Isocitrate <=> Succinate + Glyoxylate (R00479, EC 4.1.3.1). Catalysed by isocitrate/methylisocitrate lyase: HORIV_19480.
(5) Acetyl-CoA + Glyoxylate <=> (S)-Malate. (S)-Malate + CoA <=> Acetyl-CoA + H2O + Glyoxylate (R00472, EC 2.3.3.9). Catalysed by malate synthase: glcB (HORIV_69220).
(6) (S)-Malate <=> Oxaloacetate. Reaction R00342 (mdh), as in step 10 of module M00009.

Glycolysis, core module involving three-carbon compounds (module M00002, complete in this genome):
(1) Glycerone phosphate <=> D-Glyceraldehyde 3-phosphate. D-Glyceraldehyde 3-phosphate <=> Glycerone phosphate (R01015, EC 5.3.1.1). Catalysed by triosephosphate isomerase (TIM): tpiA (HORIV_04710).
(2) D-Glyceraldehyde 3-phosphate <=> 3-Phospho-D-glyceroyl phosphate. D-Glyceraldehyde 3-phosphate + Orthophosphate + NAD+ <=> 3-Phospho-D-glyceroyl phosphate + NADH + H+ (R01061, EC 1.2.1.12). Catalysed by glyceraldehyde 3-phosphate dehydrogenase (phosphorylating): HORIV_38900, HORIV_41770.
(3) 3-Phospho-D-glyceroyl phosphate <=> 3-Phospho-D-glycerate. ATP + 3-Phospho-D-glycerate <=> ADP + 3-Phospho-D-glyceroyl phosphate (R01512, EC 2.7.2.3). Catalysed by phosphoglycerate kinase: HORIV_05320, HORIV_05330.
(4) 3-Phospho-D-glycerate <=> 2-Phospho-D-glycerate. 2-Phospho-D-glycerate <=> 3-Phospho-D-glycerate (R01518, EC 5.4.2.11). Catalysed by 2,3-bisphosphoglycerate-dependent phosphoglycerate mutase: HORIV_23020.
(5) 2-Phospho-D-glycerate <=> Phosphoenolpyruvate. 2-Phospho-D-glycerate <=> Phosphoenolpyruvate + H2O (R00658, EC 4.2.1.11). Catalysed by enolase 1/2/3: HORIV_10900.
(6) Phosphoenolpyruvate <=> Pyruvate. ATP + Pyruvate <=> ADP + Phosphoenolpyruvate (R00200, EC 2.7.1.40). Catalysed by pyruvate kinase: HORIV_53560.

Adenine ribonucleotide degradation, AMP => Urate (module M00958, complete in this genome):
(1) AMP <=> IMP. Reaction R00181. No gene is listed for this step.
(2) IMP <=> Inosine. IMP + H2O <=> Inosine + Orthophosphate (R01126, EC 3.1.3.5, 3.1.3.-). Catalysed by 5'/3'-nucleotidase: HORIV_51860; GMP/IMP 5'-nucleotidase: HORIV_21900.
(3) From the substrate of step 1: AMP <=> Adenosine. AMP + H2O <=> Adenosine + Orthophosphate (R00183, EC 3.1.3.5). Catalysed by 5'/3'-nucleotidase: HORIV_51860.
(4) Adenosine <=> Inosine. Adenosine + H2O <=> Inosine + Ammonia (R01560, EC 3.5.4.4). Catalysed by purine-nucleoside/S-methyl-5'-thioadenosine phosphorylase / adenosine deaminase: HORIV_57470.
(5) Inosine <=> Hypoxanthine. Inosine + Orthophosphate <=> Hypoxanthine + alpha-D-Ribose 1-phosphate (R01863, EC 2.4.2.1). Catalysed by purine-nucleoside phosphorylase: HORIV_16420; purine-nucleoside/S-methyl-5'-thioadenosine phosphorylase / adenosine deaminase: HORIV_57470.
(6) Hypoxanthine <=> Xanthine. Hypoxanthine + NAD+ + H2O <=> Xanthine + NADH + H+ (R01768, EC 1.17.1.4). Catalysed by xanthine dehydrogenase YagR molybdenum-binding subunit: HORIV_69300; xanthine dehydrogenase YagS FAD-binding subunit: HORIV_69340; xanthine dehydrogenase small subunit: HORIV_33140; xanthine dehydrogenase large subunit: HORIV_33110; xanthine dehydrogenase YagT iron-sulfur-binding subunit: HORIV_69360.
(7) Xanthine <=> Urate. Xanthine + NAD+ + H2O <=> Urate + NADH + H+ (R02103, EC 1.17.1.4). Catalysed by xanthine dehydrogenase YagR molybdenum-binding subunit: HORIV_69300; xanthine dehydrogenase YagS FAD-binding subunit: HORIV_69340; xanthine dehydrogenase small subunit: HORIV_33140; xanthine dehydrogenase large subunit: HORIV_33110; xanthine dehydrogenase YagT iron-sulfur-binding subunit: HORIV_69360.

Guanine ribonucleotide biosynthesis, IMP => GDP,GTP (module M00050, complete in this genome):
(1) IMP <=> Xanthosine 5'-phosphate. IMP + NAD+ + H2O <=> Xanthosine 5'-phosphate + NADH + H+ (R01130, EC 1.1.1.205). Catalysed by IMP dehydrogenase: HORIV_11790.
(2) Xanthosine 5'-phosphate <=> GMP. ATP + Xanthosine 5'-phosphate + Ammonia <=> AMP + Diphosphate + GMP (R01230, EC 6.3.5.2). Catalysed by GMP synthase (glutamine-hydrolysing): HORIV_11800, HORIV_11820, HORIV_16100. Alternatively: ATP + Xanthosine 5'-phosphate + L-Glutamine + H2O <=> AMP + Diphosphate + GMP + L-Glutamate (R01231, EC 6.3.5.2). Catalysed by GMP synthase (glutamine-hydrolysing): HORIV_11800, HORIV_11820, HORIV_16100.
(3) GMP <=> GDP. ATP + GMP <=> ADP + GDP (R00332, EC 2.7.4.8). Catalysed by guanylate kinase: gmk (HORIV_72310).
(4) GDP <=> GTP. ATP + GDP <=> ADP + GTP (R00330, EC 2.7.4.6). Catalysed by nucleoside-diphosphate kinase: ndk (HORIV_09450).

Pyrimidine ribonucleotide biosynthesis, UMP => UDP/UTP,CDP/CTP (module M00052, complete in this genome):
(1) UMP <=> UDP. ATP + UMP <=> ADP + UDP (R00158, EC 2.7.4.22). Catalysed by uridylate kinase: pyrH (HORIV_07120).
(2) UDP <=> UTP. ATP + UDP <=> ADP + UTP (R00156, EC 2.7.4.6). Catalysed by nucleoside-diphosphate kinase: ndk.
(3) UTP <=> CTP. ATP + UTP + Ammonia <=> ADP + Orthophosphate + CTP (R00571, EC 6.3.4.2). Catalysed by CTP synthase: pyrG (HORIV_10870). Alternatively: ATP + UTP + L-Glutamine + H2O <=> ADP + Orthophosphate + CTP + L-Glutamate (R00573, EC 6.3.4.2). Catalysed by CTP synthase: pyrG.
(4) CTP <=> CDP. ATP + CDP <=> ADP + CTP (R00570, EC 2.7.4.6). Catalysed by nucleoside-diphosphate kinase: ndk.

Ectoine biosynthesis, aspartate => ectoine (module M00033, complete in this genome):
(1) L-Aspartate <=> 4-Phospho-L-aspartate. Reaction R00480 (HORIV_11060), as in step 1 of module M00017.
(2) 4-Phospho-L-aspartate <=> L-Aspartate 4-semialdehyde. Reaction R02291 (asd-1), as in step 2 of module M00017.
(3) L-Aspartate 4-semialdehyde <=> L-2,4-Diaminobutanoate. L-Glutamate + L-Aspartate 4-semialdehyde <=> 2-Oxoglutarate + L-2,4-Diaminobutanoate (R06977, EC 2.6.1.76). Catalysed by diaminobutyrate-2-oxoglutarate transaminase: HORIV_36440; L-2,4-diaminobutyrate transaminase: HORIV_52380.
(4) L-2,4-Diaminobutanoate <=> N(gamma)-Acetyldiaminobutyrate. L-2,4-Diaminobutanoate + Acetyl-CoA <=> N(gamma)-Acetyldiaminobutyrate + CoA (R06978, EC 2.3.1.178). Catalysed by L-2,4-diaminobutyric acid acetyltransferase: ectA (HORIV_36460).
(5) N(gamma)-Acetyldiaminobutyrate <=> Ectoine. N(gamma)-Acetyldiaminobutyrate <=> H2O + Ectoine (R06979, EC 4.2.1.108). Catalysed by L-ectoine synthase: HORIV_36430.

NAD biosynthesis, aspartate => quinolinate => NAD (module M00115, complete in this genome):
(1) L-Aspartate <=> Iminoaspartate. L-Aspartate + Oxygen <=> Iminoaspartate + Hydrogen peroxide (R00481, EC 1.4.3.16). Catalysed by L-aspartate oxidase: HORIV_43990.
(2) Iminoaspartate <=> Quinolinate. Quinolinate + 2 H2O + Orthophosphate <=> Iminoaspartate + Glycerone phosphate (R04292, EC 2.5.1.72). Catalysed by quinolinate synthase: nadA (HORIV_55250).
(3) Quinolinate <=> Nicotinate D-ribonucleotide. Nicotinate D-ribonucleotide + Diphosphate + CO2 <=> Quinolinate + 5-Phospho-alpha-D-ribose 1-diphosphate (R03348, EC 2.4.2.19). Catalysed by nicotinate-nucleotide pyrophosphorylase (carboxylating): HORIV_55100.
(4) Nicotinate D-ribonucleotide <=> Deamino-NAD+. ATP + Nicotinate D-ribonucleotide <=> Diphosphate + Deamino-NAD+ (R03005, EC 2.7.7.1, 2.7.7.18). Catalysed by nicotinate-nucleotide adenylyltransferase: nadD (HORIV_39320); bifunctional NMN adenylyltransferase/nudix hydrolase: HORIV_36900.
(5) Deamino-NAD+ <=> NAD+. ATP + Deamino-NAD+ + Ammonia <=> AMP + Diphosphate + NAD+ (R00189, EC 6.3.1.5). Catalysed by NAD+ synthase: HORIV_50250.

Pantothenate biosynthesis, valine/L-aspartate => pantothenate (module M00119, complete in this genome):
(1) L-Valine <=> 3-Methyl-2-oxobutanoic acid. L-Valine + 2-Oxoglutarate <=> 3-Methyl-2-oxobutanoic acid + L-Glutamate (R01214, EC 2.6.1.42). Catalysed by branched-chain amino acid aminotransferase: HORIV_07930, HORIV_07940, HORIV_09840.
(2) 3-Methyl-2-oxobutanoic acid <=> 2-Dehydropantoate. 5,10-Methylenetetrahydrofolate + 3-Methyl-2-oxobutanoic acid + H2O <=> Tetrahydrofolate + 2-Dehydropantoate (R01226, EC 2.1.2.11). Catalysed by 3-methyl-2-oxobutanoate hydroxymethyltransferase: HORIV_04890.
(3) 2-Dehydropantoate <=> (R)-Pantoate. (R)-Pantoate + NADP+ <=> 2-Dehydropantoate + NADPH + H+ (R02472, EC 1.1.1.169). Catalysed by 2-dehydropantoate 2-reductase: HORIV_28450, HORIV_70230, HORIV_70900.
(4) New starting compound: L-Aspartate <=> beta-Alanine. L-Aspartate <=> beta-Alanine + CO2 (R00489, EC 4.1.1.11). Catalysed by aspartate 1-decarboxylase: panD (HORIV_04860).
(5) (R)-Pantoate + beta-Alanine <=> Pantothenate. ATP + (R)-Pantoate + beta-Alanine <=> AMP + Diphosphate + Pantothenate (R02473, EC 6.3.2.1). Catalysed by pantoate--beta-alanine ligase: panC (HORIV_04870).

Biotin biosynthesis, pimeloyl-ACP/CoA => biotin (module M00123, complete in this genome):
(1) Pimeloyl-[acyl-carrier protein] <=> 8-Amino-7-oxononanoate. Pimeloyl-[acyl-carrier protein] + L-Alanine <=> 8-Amino-7-oxononanoate + Acyl-carrier protein + CO2 (R10124, EC 2.3.1.47). Catalysed by 8-amino-7-oxononanoate synthase: bioF (HORIV_09050).
(2) New starting compound: Pimeloyl-CoA <=> 8-Amino-7-oxononanoate. Pimeloyl-CoA + L-Alanine <=> 8-Amino-7-oxononanoate + CoA + CO2 (R03210, EC 2.3.1.47). Catalysed by 8-amino-7-oxononanoate synthase: bioF.
(3) 8-Amino-7-oxononanoate <=> 7,8-Diaminononanoate. S-Adenosyl-L-methionine + 8-Amino-7-oxononanoate <=> S-Adenosyl-4-methylthio-2-oxobutanoate + 7,8-Diaminononanoate (R03231, EC 2.6.1.62). Catalysed by adenosylmethionine---8-amino-7-oxononanoate aminotransferase: HORIV_09010.
(4) 7,8-Diaminononanoate <=> Dethiobiotin. ATP + 7,8-Diaminononanoate + CO2 <=> ADP + Orthophosphate + Dethiobiotin (R03182, EC 6.3.3.3). Catalysed by dethiobiotin synthetase: HORIV_09020.
(5) Dethiobiotin <=> Biotin. Dethiobiotin + Sulfur donor + 2 S-Adenosyl-L-methionine + 2 e- + 2 H+ <=> Biotin + 2 L-Methionine + 2 5'-Deoxyadenosine (R01078, EC 2.8.1.6). Catalysed by biotin synthase: HORIV_09060.

Molybdenum cofactor biosynthesis, GTP => molybdenum cofactor (module M00880, complete in this genome):
(1) GTP <=> (8S)-3',8-Cyclo-7,8-dihydroguanosine 5'-triphosphate. GTP + S-Adenosyl-L-methionine + Reduced acceptor <=> (8S)-3',8-Cyclo-7,8-dihydroguanosine 5'-triphosphate + 5'-Deoxyadenosine + L-Methionine + Acceptor (R09394, EC 4.1.99.22). Catalysed by GTP 3',8-cyclase: HORIV_37570, moaA (HORIV_61090).
(2) (8S)-3',8-Cyclo-7,8-dihydroguanosine 5'-triphosphate <=> Precursor Z. (8S)-3',8-Cyclo-7,8-dihydroguanosine 5'-triphosphate + H2O <=> Precursor Z + Diphosphate (R11372, EC 4.6.1.17). Catalysed by cyclic pyranopterin monophosphate synthase: HORIV_32380.
(3) Precursor Z <=> Molybdopterin. Precursor Z + 2 Thiocarboxy-[sulfur-carrier protein] <=> Molybdopterin + 2 Sulfur-carrier protein (R09395, EC 2.8.1.12). Catalysed by molybdopterin synthase catalytic subunit: moaE (HORIV_32390).
(4) Molybdopterin <=> Adenylated molybdopterin. ATP + Molybdopterin <=> Diphosphate + Adenylated molybdopterin (R09726, EC 2.7.7.75). Catalysed by molybdopterin adenylyltransferase: HORIV_37610, HORIV_60920.
(5) Adenylated molybdopterin <=> Molybdoenzyme molybdenum cofactor. Adenylated molybdopterin + Molybdate <=> Molybdoenzyme molybdenum cofactor + AMP + H2O (R09735, EC 2.10.1.1). Catalysed by molybdopterin molybdotransferase: HORIV_37600, moeA2 (HORIV_60840), HORIV_61080.

Adenine ribonucleotide biosynthesis, IMP => ADP,ATP (module M00049, complete in this genome):
(1) IMP <=> N6-(1,2-Dicarboxyethyl)-AMP. GTP + IMP + L-Aspartate <=> GDP + Orthophosphate + N6-(1,2-Dicarboxyethyl)-AMP (R01135, EC 6.3.4.4). Catalysed by adenylosuccinate synthase: purA (HORIV_25540).
(2) N6-(1,2-Dicarboxyethyl)-AMP <=> AMP. N6-(1,2-Dicarboxyethyl)-AMP <=> Fumarate + AMP (R01083, EC 4.3.2.2). Catalysed by adenylosuccinate lyase: HORIV_19530.
(3) AMP <=> ADP. ATP + AMP <=> 2 ADP (R00127, EC 2.7.4.3). Catalysed by adenylate kinase: HORIV_55010, HORIV_55020.
(4) ADP <=> ATP. ATP + NDP <=> ADP + Nucleoside triphosphate (R00331, EC 2.7.4.6). Catalysed by nucleoside-diphosphate kinase: ndk.

Polyamine biosynthesis, arginine => agmatine => putrescine => spermidine (module M00133, complete in this genome):
(1) L-Arginine <=> Agmatine. L-Arginine <=> Agmatine + CO2 (R00566, EC 4.1.1.19). Catalysed by arginine decarboxylase: HORIV_56820.
(2) Agmatine <=> Putrescine. Agmatine + H2O <=> Putrescine + Urea (R01157, EC 3.5.3.11). Catalysed by agmatinase: speB (HORIV_65590).
(3) New starting compound: S-Adenosyl-L-methionine <=> S-Adenosylmethioninamine. S-Adenosyl-L-methionine + H+ <=> S-Adenosylmethioninamine + CO2 (R00178, EC 4.1.1.50). Catalysed by S-adenosylmethionine decarboxylase: HORIV_51740.
(4) S-Adenosylmethioninamine + Putrescine <=> Spermidine. S-Adenosylmethioninamine + Putrescine <=> 5'-Methylthioadenosine + Spermidine (R01920, EC 2.5.1.16). Catalysed by spermidine synthase: HORIV_68640.

CMP-KDO biosynthesis, ribulose-5P => CMP-KDO (module M00063, complete in this genome):
(1) D-Ribulose 5-phosphate <=> D-Arabinose 5-phosphate. D-Arabinose 5-phosphate <=> D-Ribulose 5-phosphate (R01530, EC 5.3.1.13). Catalysed by arabinose-5-phosphate isomerase: HORIV_26130.
(2) D-Arabinose 5-phosphate <=> 3-Deoxy-D-manno-octulosonate 8-phosphate. 3-Deoxy-D-manno-octulosonate 8-phosphate + Orthophosphate <=> Phosphoenolpyruvate + D-Arabinose 5-phosphate + H2O (R03254, EC 2.5.1.55). Catalysed by 2-dehydro-3-deoxyphosphooctonate aldolase (KDO 8-P synthase): HORIV_10880, HORIV_10890.
(3) 3-Deoxy-D-manno-octulosonate 8-phosphate <=> 3-Deoxy-D-manno-octulosonate. 3-Deoxy-D-manno-octulosonate 8-phosphate + H2O <=> 3-Deoxy-D-manno-octulosonate + Orthophosphate (R03350, EC 3.1.3.45). Catalysed by 3-deoxy-D-manno-octulosonate 8-phosphate phosphatase (KDO 8-P phosphatase): HORIV_26110.
(4) 3-Deoxy-D-manno-octulosonate <=> CMP-3-deoxy-D-manno-octulosonate. CTP + 3-Deoxy-D-manno-octulosonate <=> Diphosphate + CMP-3-deoxy-D-manno-octulosonate (R03351, EC 2.7.7.38). Catalysed by 3-deoxy-manno-octulosonate cytidylyltransferase (CMP-KDO synthetase): kdsB (HORIV_27030).

Glycine cleavage system (module M00621, complete in this genome):
(1) Glycine + Lipoylprotein <=> [Protein]-S8-aminomethyldihydrolipoyllysine + CO2 (R03425, EC 1.4.4.2). Catalysed by glycine cleavage system P protein (glycine dehydrogenase): HORIV_37460.
(2) [Protein]-S8-aminomethyldihydrolipoyllysine + Tetrahydrofolate <=> Dihydrolipoylprotein + 5,10-Methylenetetrahydrofolate + Ammonia (R04125, EC 2.1.2.10). Catalysed by glycine cleavage system T protein (aminomethyltransferase): HORIV_37390.
(3) Dihydrolipoylprotein <=> Lipoylprotein. Dihydrolipoylprotein + NAD+ <=> Lipoylprotein + NADH + H+ (R03815, EC 1.8.1.4). Catalysed by dihydrolipoyl dehydrogenase: lpdG.
(4) From the substrate of step 2: Glycine + Tetrahydrofolate <=> Ammonia + 5,10-Methylenetetrahydrofolate. Glycine + Tetrahydrofolate + NAD+ <=> 5,10-Methylenetetrahydrofolate + Ammonia + CO2 + NADH + H+ (R01221, EC 1.4.1.27). Catalysed by glycine cleavage system P protein (glycine dehydrogenase): HORIV_37460; dihydrolipoyl dehydrogenase: lpdG; glycine cleavage system T protein (aminomethyltransferase): HORIV_37390; glycine cleavage system H protein: gcvH (HORIV_37450).

Catechol ortho-cleavage, catechol => 3-oxoadipate (module M00568, complete in this genome):
(1) Catechol <=> cis,cis-Muconate. Catechol + Oxygen <=> cis,cis-Muconate (R00817, EC 1.13.11.1). Catalysed by catechol 1,2-dioxygenase: HORIV_65690, HORIV_70100.
(2) cis,cis-Muconate <=> (S)-5-Oxo-2,5-dihydrofuran-2-acetate (R06989, EC 5.5.1.1). Catalysed by muconate cycloisomerase: HORIV_70120.
(3) (S)-5-Oxo-2,5-dihydrofuran-2-acetate <=> 2-Oxo-2,3-dihydrofuran-5-acetate (R06990, EC 5.3.3.4). Catalysed by muconolactone D-isomerase: catC (HORIV_70110), catC2 (HORIV_71590).
(4) 2-Oxo-2,3-dihydrofuran-5-acetate <=> 3-Oxoadipate. 2-Oxo-2,3-dihydrofuran-5-acetate + H2O <=> 3-Oxoadipate (R02991, EC 3.1.1.24). Catalysed by 3-oxoadipate enol-lactonase / 4-carboxymuconolactone decarboxylase: HORIV_71180.

Leucine biosynthesis, 2-oxoisovalerate => 2-oxoisocaproate (module M00432, complete in this genome):
(1) 3-Methyl-2-oxobutanoic acid + Acetyl-CoA <=> alpha-Isopropylmalate. alpha-Isopropylmalate + CoA <=> Acetyl-CoA + 3-Methyl-2-oxobutanoic acid + H2O (R01213, EC 2.3.3.13). Catalysed by 2-isopropylmalate synthase: leuA (HORIV_24690), leuA-2 (HORIV_52060).
(2) alpha-Isopropylmalate => (2R,3S)-3-Isopropylmalate. alpha-Isopropylmalate <=> 2-Isopropylmaleate + H2O (R03968, EC 4.2.1.33). Catalysed by 3-isopropylmalate/(R)-2-methylmalate dehydratase large subunit: leuC (HORIV_08660); 3-isopropylmalate/(R)-2-methylmalate dehydratase small subunit: leuD_1 (HORIV_08670), leuD_2 (HORIV_31630). Then: (2R,3S)-3-Isopropylmalate <=> 2-Isopropylmaleate + H2O (R04001, EC 4.2.1.33). Catalysed by 3-isopropylmalate/(R)-2-methylmalate dehydratase large subunit: leuC; 3-isopropylmalate/(R)-2-methylmalate dehydratase small subunit: leuD_1, leuD_2.
(3) (2R,3S)-3-Isopropylmalate <=> 4-Methyl-2-oxopentanoate. (2R,3S)-3-Isopropylmalate + NAD+ <=> (2S)-2-Isopropyl-3-oxosuccinate + NADH + H+ (R04426, EC 1.1.1.85). Catalysed by 3-isopropylmalate dehydrogenase: HORIV_31640, HORIV_31650. Then: 4-Methyl-2-oxopentanoate + CO2 <=> (2S)-2-Isopropyl-3-oxosuccinate (R01652). Non-enzymatic.

dTDP-L-Rha biosynthesis, Glc-1P => dTDP-L-Rha (module M00793, complete in this genome):
(1) D-Glucose 1-phosphate <=> dTDP-glucose. dTTP + D-Glucose 1-phosphate <=> Diphosphate + dTDP-glucose (R02328, EC 2.7.7.24). Catalysed by glucose-1-phosphate thymidylyltransferase: HORIV_21310.
(2) dTDP-glucose <=> dTDP-4-oxo-6-deoxy-D-glucose. dTDP-glucose <=> dTDP-4-oxo-6-deoxy-D-glucose + H2O (R06513, EC 4.2.1.46). Catalysed by dTDP-glucose 4,6-dehydratase: HORIV_21280.
(3) dTDP-4-oxo-6-deoxy-D-glucose <=> dTDP-4-dehydro-beta-L-rhamnose (R06514, EC 5.1.3.13). Catalysed by dTDP-4-dehydrorhamnose 3,5-epimerase: HORIV_21330.
(4) dTDP-4-dehydro-beta-L-rhamnose <=> dTDP-L-rhamnose. dTDP-L-rhamnose + NADP+ <=> dTDP-4-dehydro-beta-L-rhamnose + NADPH + H+ (R02777, EC 1.1.1.133). Catalysed by dTDP-4-dehydrorhamnose reductase: HORIV_01790, HORIV_21290.

Lipoic acid biosynthesis, plants and bacteria, octanoyl-ACP => dihydrolipoyl-E2/H (module M00881, complete in this genome):
(1) Octanoyl-[acp] <=> [Lipoyl-carrier protein E2]-N6-octanoyl-L-lysine. Octanoyl-[acp] + Lipoyl-carrier protein E2 <=> [Lipoyl-carrier protein E2]-N6-octanoyl-L-lysine + Acyl-carrier protein (R12427, EC 2.3.1.181). Catalysed by lipoyl(octanoyl) transferase: HORIV_39160.
(2) [Lipoyl-carrier protein E2]-N6-octanoyl-L-lysine <=> Enzyme N6-(dihydrolipoyl)lysine. [Lipoyl-carrier protein E2]-N6-octanoyl-L-lysine + [Fe-S] cluster scaffold protein carrying a [4Fe-4S]2+ cluster + 2 S-Adenosyl-L-methionine + 2 Reduced [2Fe-2S] ferredoxin + 8 H+ <=> Enzyme N6-(dihydrolipoyl)lysine + [Fe-S] cluster scaffold protein + 2 Hydrogen sulfide + 4 Fe2+ + 2 L-Methionine + 2 5'-Deoxyadenosine + 2 Oxidized [2Fe-2S] ferredoxin (R12423, EC 2.8.1.8). Catalysed by lipoyl synthase: HORIV_39150.
(3) From the substrate of step 1: Octanoyl-[acp] <=> [Glycine cleavage system H]-N6-octanoyl-L-lysine. Octanoyl-[acp] + Glycine cleavage system H <=> [Glycine cleavage system H]-N6-octanoyl-L-lysine + Acyl-carrier protein (R12428, EC 2.3.1.181). Catalysed by lipoyl(octanoyl) transferase: HORIV_39160.
(4) [Glycine cleavage system H]-N6-octanoyl-L-lysine <=> Dihydrolipoylprotein. [Glycine cleavage system H]-N6-octanoyl-L-lysine + [Fe-S] cluster scaffold protein carrying a [4Fe-4S]2+ cluster + 2 S-Adenosyl-L-methionine + 2 Reduced [2Fe-2S] ferredoxin + 8 H+ <=> Dihydrolipoylprotein + [Fe-S] cluster scaffold protein + 2 Hydrogen sulfide + 4 Fe2+ + 2 L-Methionine + 2 5'-Deoxyadenosine + 2 Oxidized [2Fe-2S] ferredoxin (R12424, EC 2.8.1.8). Catalysed by lipoyl synthase: HORIV_39150.

Hydroxyproline degradation, trans-4-hydroxy-L-proline => 2-oxoglutarate (module M00948, complete in this genome):
(1) Hydroxyproline <=> cis-4-Hydroxy-D-proline (R03296, EC 5.1.1.8). Catalysed by 4-hydroxyproline epimerase: HORIV_50650.
